# Cardiolipin Biosynthesis CL(8:0/a-15:0/18:2(9Z,11Z)/i-24:0) (SMP0359197)

Organism: Homo sapiens
Category: Metabolite Pathway / Metabolic

## Description
Cardiolipin (CL) is an important component of the inner mitochondrial membrane where it constitutes about 20% of the total lipid composition. It is essential for the optimal function of numerous enzymes that are involved in mitochondrial energy metabolism (Wikipedia). Cardiolipin biosynthesis occurs mainly in the mitochondria, but there also exists an alternative synthesis route for CDP-diacylglycerol that takes place in the endoplasmic reticulum. This second route may supplement this pathway. All membrane-localized enzymes are coloured dark green in the image. First, dihydroxyacetone phosphate (or glycerone phosphate) from glycolysis is used by the cytosolic enzyme glycerol-3-phosphate dehydrogenase [NAD(+)] to synthesize sn-glycerol 3-phosphate. Second, the mitochondrial outer membrane enzyme glycerol-3-phosphate acyltransferase esterifies an acyl-group to the sn-1 position of sn-glycerol 3-phosphate to form 1-acyl-sn-glycerol 3-phosphate (lysophosphatidic acid or LPA). Third, the enzyme 1-acyl-sn-glycerol-3-phosphate acyltransferase converts LPA into phosphatidic acid (PA or 1,2-diacyl-sn-glycerol 3-phosphate) by esterifying an acyl-group to the sn-2 position of the glycerol backbone. PA is then transferred to the inner mitochondrial membrane to continue cardiolipin synthesis. Fourth, magnesium-dependent phosphatidate cytidylyltransferase catalyzes the conversion of PA into CDP-diacylglycerol. Fifth, CDP-diacylglycerol--glycerol-3-phosphate 3-phosphatidyltransferase synthesizes phosphatidylglycerophosphate (PGP). Sixth, phosphatidylglycerophosphatase and protein-tyrosine phosphatase dephosphorylates PGP to form phosphatidylglycerol (PG). Last, cardiolipin synthase catalyzes the synthesis of cardiolipin by transferring a phosphatidyl group from a second CDP-diacylglycerol to PG. It requires a divalent metal cation cofactor.

## Reactions among these elements
1. Dihydroxyacetone phosphate + NADH => Glycerol 3-phosphate + NAD; catalyst: Glycerol-3-phosphate dehydrogenase [NAD(+)], cytoplasmic (GPD1)
2. Octanoyl-CoA + Glycerol 3-phosphate => Coenzyme A + LysoPA(8:0/0:0); catalyst: Glycerol-3-phosphate acyltransferase (GPAM)
3. LysoPA(8:0/0:0) + Anteisopentadecanoyl-CoA => Coenzyme A + PA(8:0/a-15:0); catalyst: 1-Acyl-sn-glycerol-3-phosphate acyltransferase epsilon

## Proteins
Glycerol-3-phosphate dehydrogenase [NAD(+)], cytoplasmic (GPD1, P21695); 1-Acyl-sn-glycerol-3-phosphate acyltransferase epsilon (AGPAT5, Q9NUQ2); Phosphatidate cytidylyltransferase 2 (CDS2, O95674); CDP-diacylglycerol--glycerol-3-phosphate 3-phosphatidyltransferase, mitochondrial (PGS1, Q32NB8); Phosphatidylglycerophosphatase and protein-tyrosine phosphatase 1 (PTPMT1, Q8WUK0); Cardiolipin synthase (CRLS1, Q9UJA2); Glycerol-3-phosphate acyltransferase

## Genes in the diagram
GPAM

## Metabolites
Anteisopentadecanoyl-CoA; CDP-DG(18:2(9Z,11Z)/i-24:0); Coenzyme A; Cytidine monophosphate; Cytidine triphosphate; Dihydroxyacetone phosphate; Glycerol 3-phosphate; Hydrogen Ion; LysoPA(8:0/0:0); NAD; NADH; Octanoyl-CoA; PA(8:0/a-15:0); PG(16:0/16:0); Phosphate; Pyrophosphate; Water

## References
PMID 16678169, PMID 21173190, PMID 22409430, PMID 18238778, PMID 16460752, PMID 24549054, PMID 7772607, PMID 14702039, PMID 17974005